A KEGG organism pathway
Organism: Neisseria sicca (Prokaryotes > Bacteria > Betaproteobacteria > Neisseria)
Projected from a reference pathway through KEGG orthologs, so not all of it need apply to this organism.

[Reactions]
  2-Hydroxymuconate <=> gamma-Oxalocrotonate (R03966, EC 5.3.2.6). Catalysed by 4-oxalocrotonate tautomerase: J7445_02760.
  Acetaldehyde => Acetyl-CoA. Acetaldehyde + CoA + NAD+ <=> Acetyl-CoA + NADH + H+ (R00228, EC 1.2.1.10). Catalysed by acetaldehyde dehydrogenase / alcohol dehydrogenase: adhE (J7445_11065).
  2-Hydroxy-5-methyl-cis,cis-muconate <=> 2-Oxo-5-methyl-cis-muconate (R05389, EC 5.3.2.6). Catalysed by 4-oxalocrotonate tautomerase: J7445_02760.
  2-Oxo-2,3-dihydrofuran-5-acetate => 3-Oxoadipate. 2-Oxo-2,3-dihydrofuran-5-acetate + H2O <=> 3-Oxoadipate (R02991, EC 3.1.1.24). Catalysed by 3-oxoadipate enol-lactonase: J7445_04935.
  Phenol => 4-Hydroxybenzoate. 4-Hydroxybenzoate <=> Phenol + CO2 (R01238, EC 4.1.1.61). Catalysed by flavin prenyltransferase: J7445_07610.
  4-Hydroxyphenylacetate => 3,4-Dihydroxyphenylacetate. 4-Hydroxyphenylacetate + Oxygen + NADH + H+ <=> 3,4-Dihydroxyphenylacetate + NAD+ + H2O (R02698, EC 1.14.14.9). Catalysed by flavin reductase (NADH): hpaC (J7445_01550).
  1-Hydroxymethylnaphthalene => 1-Naphthaldehyde. 1-Hydroxymethylnaphthalene + NAD+ <=> 1-Naphthaldehyde + NADH + H+ (R06917, EC 1.1.1.1). Catalysed by S-(hydroxymethyl)glutathione dehydrogenase / alcohol dehydrogenase: J7445_05530; acetaldehyde dehydrogenase / alcohol dehydrogenase: adhE; alcohol dehydrogenase, propanol-preferring: adhP (J7445_01105).
  (2-Naphthyl)methanol => 2-Naphthaldehyde. (2-Naphthyl)methanol + NAD+ <=> 2-Naphthaldehyde + NADH + H+ (R06927, EC 1.1.1.1). Catalysed by S-(hydroxymethyl)glutathione dehydrogenase / alcohol dehydrogenase: J7445_05530; acetaldehyde dehydrogenase / alcohol dehydrogenase: adhE; alcohol dehydrogenase, propanol-preferring: adhP.

Name of this pathway: Degradation of aromatic compounds - Neisseria sicca
KEGG pathway nsc01220
Class: Pathway map
